Vitamin B6 metabolism in Leadbetterella byssophila DSM 17132
Subsystem of KBase model GCF_000166395.1, a genome-scale metabolic model of Leadbetterella byssophila DSM 17132. It holds 11 reactions and 8 genes.
The model file names no subsystems; reactions are grouped by the subsystem or pathway that their identifiers have in BiGG, VMH, KEGG or MetaCyc, so a group may be only a fragment of its pathway.

- 1-deoxy-D-xylulose5-phosphate + 3-Amino-2-oxopropyl phosphate => 2 H2O + Phosphate + H+ + Pyridoxine phosphate in the cytosol. pyridoxine 5'-phosphate synthase (EC 2.6.99.2), encoded by LBYS_RS17525.
- ATP + Pyridoxol <=> ADP + H+ + Pyridoxine phosphate in the cytosol. ATP:pyridoxine 5'-phosphotransferase (EC 2.7.1.-, 2.7.1.35), encoded by LBYS_RS03515.
- O2 + Pyridoxine phosphate => Pyridoxal phosphate + H2O2 in the cytosol. Pyridoxine 5-phosphate:oxygen oxidoreductase (deaminating) (EC 1.4.3.5), encoded by LBYS_RS07135.
- ATP + Pyridoxal <=> ADP + Pyridoxal phosphate + H+ in the cytosol. ATP:pyridoxal 5'-phosphotransferase (EC 2.7.1.35), encoded by LBYS_RS03515.
- H2O + NAD + D-Erythrose4-phosphate => NADH + 2 H+ + 4-Phosphoerythronate in the cytosol. D-erythrose 4-phosphate:NAD+ oxidoreductase (EC 1.2.1.72), encoded by LBYS_RS04570.
- NAD + 4-(Phosphonooxy)-threonine <=> NADH + H+ + 2-Amino-3-oxo-4-phosphonooxybutyrate in the cytosol. NAD-dependent threonine 4-phosphate dehydrogenase (EC 1.1.1.262), encoded by LBYS_RS03785.
- H2O + 4-(Phosphonooxy)-threonine => Phosphate + 4-Hydroxy-L-threonine in the cytosol. O-Phospho-4-hydroxy-L-threonine phospho-lyase (adding water) (EC 4.2.3.1), encoded by LBYS_RS09480.
- ATP + PM <=> ADP + H+ + Pyridoxamine phosphate in the cytosol. ATP:pyridoxal 5'-phosphotransferase (EC 2.7.1.35), encoded by LBYS_RS03515.
- H2O + O2 + Pyridoxamine phosphate => NH3 + Pyridoxal phosphate + H2O2 in the cytosol. Pyridoxamine-5'-phosphate:oxygen oxidoreductase (deaminating) (EC 1.4.3.5), encoded by LBYS_RS07135.
- 2-Oxoglutarate + 4-(Phosphonooxy)-threonine <=> L-Glutamate + 2-Oxo-3-hydroxy-4-phosphobutanoate in the cytosol. O-Phospho-4-hydroxy-L-threonine:2-oxoglutarate aminotransferase (EC 2.6.1.52), encoded by LBYS_RS05840 and LBYS_RS03125.
- L-Glutamine + Glyceraldehyde3-phosphate + D-Ribulose5-phosphate => 3 H2O + Phosphate + Pyridoxal phosphate + L-Glutamate + H+ in the cytosol. Pyridoxal 5-phosphate synthase, no gene assigned.